bin21.fa_assembly.RAST.mdl (vicru93/Community-scale-metabolic-modelling-in-AD): Starch and sucrose metabolism
Organism: an organism or community that the file does not name
10 reactions and 27 genes.
The model file names no subsystems; reactions are grouped by the subsystem or pathway that their identifiers have in BiGG, VMH, KEGG or MetaCyc, so a group may be only a fragment of its pathway.

reaction | equation | compartment | EC | gene rule | PMID
Trehalose-6-phosphate phosphohydrolase | H2O + Trehalose 6-phosphate -> Phosphate + TRHL | cytosol | 3.1.3.12 | bin21.fa_assembly.RAST.CDS.1681 | -
beta-D-Glucose 1-phosphate 1,6-phosphomutase | beta-D-Glucose 1-phosphate <-> beta-D-Glucose 6-phosphate | cytosol | 5.4.2.6 | bin21.fa_assembly.RAST.CDS.2119_mRNA and bin21.fa_assembly.RAST.CDS.2119 | -
Maltodextrin glucosidase (maltotriose) | H2O + Amylotriose <-> D-Glucose + Maltose | cytosol | 2.4.1.8, 3.2.1.20 | bin21.fa_assembly.RAST.CDS.2007 and bin21.fa_assembly.RAST.CDS.305_mRNA and bin21.fa_assembly.RAST.CDS.305 and bin21.fa_assembly.RAST.CDS.2007_mRNA | -
Amylomaltase (maltotetraose) | Maltose + Maltotetraose <-> D-Glucose + Maltopentaose | cytosol | 2.4.1.25, 2.4.1.8, 3.2.1.20, 4.2.1.131 | bin21.fa_assembly.RAST.CDS.700_mRNA and bin21.fa_assembly.RAST.CDS.700 | -
Amylomaltase (maltopentaose) | Maltose + Maltopentaose <-> D-Glucose + Maltohexaose | cytosol | 2.4.1.25, 2.4.1.8, 3.2.1.20, 4.2.1.131 | bin21.fa_assembly.RAST.CDS.700_mRNA and bin21.fa_assembly.RAST.CDS.700 | -
Amylomaltase (maltotriose) | Maltose + Amylotriose <-> D-Glucose + Maltotetraose | cytosol | 2.4.1.25, 2.4.1.8, 3.2.1.20, 4.2.1.131 | bin21.fa_assembly.RAST.CDS.700_mRNA and bin21.fa_assembly.RAST.CDS.700 | -
cellobiose:phosphate alpha-D-glucosyltransferase | Phosphate + CELB <-> D-Glucose + Glucose-1-phosphate | cytosol | 2.4.1.20 | bin21.fa_assembly.RAST.CDS.1116 and bin21.fa_assembly.RAST.CDS.1116_mRNA | -
maltose glucohydrolase | H2O + Maltose -> 2 D-Glucose | cytosol | 3.2.1.20 | bin21.fa_assembly.RAST.CDS.2007 and bin21.fa_assembly.RAST.CDS.305_mRNA and bin21.fa_assembly.RAST.CDS.305 and bin21.fa_assembly.RAST.CDS.2007_mRNA | -
UDP-D-glucuronate carboxy-lyase (UDP-D-xylose-forming) | H+ + UDPglucuronate -> CO2 + UDP-xylose | cytosol | 4.1.1.35 | bin21.fa_assembly.RAST.CDS.21 and bin21.fa_assembly.RAST.CDS.21_mRNA | -
cellobiose glucohydrolase | H2O + CELB -> 2 D-Glucose | cytosol | 3.2.1.21, 3.2.1.74 | bin21.fa_assembly.RAST.CDS.1394_mRNA and bin21.fa_assembly.RAST.CDS.1397 and bin21.fa_assembly.RAST.CDS.1397_mRNA and bin21.fa_assembly.RAST.CDS.1480 and bin21.fa_assembly.RAST.CDS.61 and bin21.fa_assembly.RAST.CDS.1480_mRNA and bin21.fa_assembly.RAST.CDS.2022_mRNA and bin21.fa_assembly.RAST.CDS.2170_mRNA and bin21.fa_assembly.RAST.CDS.61_mRNA and bin21.fa_assembly.RAST.CDS.307_mRNA and bin21.fa_assembly.RAST.CDS.1394 and bin21.fa_assembly.RAST.CDS.2170 and bin21.fa_assembly.RAST.CDS.2022 and bin21.fa_assembly.RAST.CDS.307 | -

Genes: bin21.fa_assembly.RAST.CDS.2007, bin21.fa_assembly.RAST.CDS.305_mRNA, bin21.fa_assembly.RAST.CDS.305, bin21.fa_assembly.RAST.CDS.2007_mRNA, bin21.fa_assembly.RAST.CDS.700_mRNA, bin21.fa_assembly.RAST.CDS.700, bin21.fa_assembly.RAST.CDS.1681, bin21.fa_assembly.RAST.CDS.2119_mRNA, bin21.fa_assembly.RAST.CDS.2119, bin21.fa_assembly.RAST.CDS.21, bin21.fa_assembly.RAST.CDS.21_mRNA, bin21.fa_assembly.RAST.CDS.1394_mRNA, bin21.fa_assembly.RAST.CDS.1397, bin21.fa_assembly.RAST.CDS.1397_mRNA, bin21.fa_assembly.RAST.CDS.1480, bin21.fa_assembly.RAST.CDS.61, bin21.fa_assembly.RAST.CDS.1480_mRNA, bin21.fa_assembly.RAST.CDS.2022_mRNA, bin21.fa_assembly.RAST.CDS.2170_mRNA, bin21.fa_assembly.RAST.CDS.61_mRNA, bin21.fa_assembly.RAST.CDS.307_mRNA, bin21.fa_assembly.RAST.CDS.1394, bin21.fa_assembly.RAST.CDS.2170, bin21.fa_assembly.RAST.CDS.2022, bin21.fa_assembly.RAST.CDS.307, bin21.fa_assembly.RAST.CDS.1116, bin21.fa_assembly.RAST.CDS.1116_mRNA